Model Exported from COBRA Toolbox (emilpaulitz/PCM): Glycine, serine and threonine metabolism
Organism: an organism or community that the file does not name
21 reactions and 30 genes.

reaction | equation | compartment | EC | gene rule | PMID
L-serine ammonia-lyase | Serine -> Ammonia + Pyruvate | chloroplast | 4.3.1.19, 4.3.1.17 | ATAre_1_3G18720 | -
L-serine:pyruvate aminotransferase | Pyruvate + Serine + H+, proton <-> L-Alanine + Hydroxypyruvate | chloroplast | 2.6.1.51 | Potri.001G253300 or Potri.009G047700 | -
D-glycerate:NAD+ 2-oxidoreductase | NADH + Hydroxypyruvate -> NAD+ + Glycerate | chloroplast | 1.1.1.26, 1.1.1.29, 1.1.1.81 | - | -
D-glycerate:NADP+ 2-oxidoreductase | NADPH + Hydroxypyruvate -> NADP+ + Glycerate | chloroplast | 1.1.1.79, 1.1.1.81 | At1g17650 | -
ATP:L-aspartate 4-phosphotransferase | Adenosine 5-triphosphate + Aspartate -> Adenosine 5-diphosphate + Aspartyl-4-phosphate | chloroplast | 2.7.2.4 | ATAre_1_1G37640 or ATAre_1_3G11060 or ATAre_1_4G26820 or ATAre_1_5G21040 | -
L-Aspartate-4-semialdehyde:NADP+ oxidoreductase (phosphorylating) | NADP+ + Orthophosphate + Aspartate 4-semialdehyde <-> NADPH + H+, proton + Aspartyl-4-phosphate | chloroplast | 1.2.1.11 | - | -
3-Phospho-D-glycerate:NAD+ 2-oxidoreductase | NAD+ + 3-Phosphoglycerate <-> NADH + H+, proton + 3-Phosphohydroxypyruvate | chloroplast | 1.1.1.95 | ATAre_1_1G26390 or ATAre_1_3G28540 or ATAre_1_4G40880 | -
L-Homoserine:NAD+ oxidoreductase | NAD+ + Homoserine <-> NADH + H+, proton + Aspartate 4-semialdehyde | chloroplast | 1.1.1.3 | ATAre_1_1G37640 or ATAre_1_4G26820 | -
L-homoserine:NADP+ oxidoreductase | NADP+ + Homoserine <-> NADPH + H+, proton + Aspartate 4-semialdehyde | chloroplast | 1.1.1.3 | ATAre_1_1G37640 or ATAre_1_4G26820 | -
p-cumic alcohol:NAD+ oxidoreductase | H2O, water + NAD+ + Betaine aldehyde <-> NADH + 2 H+, proton + Betaine | chloroplast | 1.2.1.8 | At1g74920 | -
choline,reduced-ferredoxin:oxygen oxidoreductase | O2, oxygen + 2 H+, proton + 2 Reduced ferredoxin + Choline -> 2 H2O, water + 2 Oxidized ferredoxin + Betaine aldehyde | chloroplast | 1.14.15.7 | At4g29890 | -
O-phospho-L-homoserine phosphate-lyase (adding water;L-threonine-forming) | H2O, water + O-Phosphohomoserine -> Orthophosphate + L-Threonine | chloroplast | 4.2.3.1 | ATAre_1_1G64110 or ATAre_1_4G36460 | -
L-threonine ammonia-lyase (2-oxobutanoate-forming) | L-Threonine -> Ammonia + 2-Oxobutanoate | chloroplast | 4.3.1.19 | ATAre_1_3G18720 | -
L-threonine acetaldehyde-lyase (glycine-forming) | L-Threonine <-> Glycine + Acetaldehyde | chloroplast | 4.1.2.48, 4.1.2.5 | Potri.013G046400 or Potri.019G018500 | -
p-cumic alcohol:NADP+ oxidoreductase | H2O, water + NADP+ + Betaine aldehyde -> NADPH + 2 H+, proton + Betaine | chloroplast | 1.2.1.8 | At1g74920 | -
L-serine hydro-lyase (adding homocysteine; L-cystathionine-forming) | Serine + Homocysteine <-> H2O, water + Cystathionine | chloroplast | 4.2.1.22 | GRMZM2G569855_T02.CDS or GRMZM2G155323_T02.CDS or GRMZM2G082185_T01.CDS or GRMZM2G569855_T01.CDS or GRMZM2G155323_T01.CDS | -
3-Phosphoserine:2-oxoglutarate aminotransferase | alpha-Ketoglutarate, 2-Oxoglutarate + O-Phosphoserine <-> Glutamate + 3-Phosphohydroxypyruvate | chloroplast | 2.6.1.52 | ATAre_1_2G17300 or ATAre_1_4G42260 | -
D-phosphoglycerate 2,3-phosphomutase | 2-Phosphoglycerate <-> 3-Phosphoglycerate | chloroplast | 5.4.2.11, 5.4.2.12 | ATAre_1_1G30390 or ATAre_1_1G68960 | -
L-serine hydro-lyase [adding 1-C-(indol-3-yl)glycerol 3-phosphate; L-tryptophan and glyceraldehyde-3-phosphate-forming] | Serine + Indoleglycerol phosphate -> H2O, water + L-Tryptophan + 2 H+, proton + Glyceraldehyde 3-phosphate | chloroplast | 4.2.1.20 | (ATAre_1_3G49670 and (ATAre_1_4G33750 or ATAre_1_5G52710)) or (ATAre_1_3G49670 and (ATAre_1_4G33750 or ATAre_1_5G52710)) | -
H-Ser kinase | Adenosine 5-triphosphate + Homoserine -> Adenosine 5-diphosphate + H+, proton + O-Phosphohomoserine | chloroplast | 2.7.1.39 | ATAre_1_2G16980 | -
choline dehydrogenase | NAD+ + Choline -> NADH + H+, proton + Betaine aldehyde | chloroplast | 1.1.1.1 | - | -